One subsystem of AGORA2 Streptococcus pneumoniae NorthCarolina6A 23, a genome-scale metabolic model of Streptococcus pneumoniae NorthCarolina6A 23, version 2.01: 4 reactions and 2 genes.

1. L-Glutamate 5-Semialdehyde Dehydratase (Spontaneous)
   L-Glutamate 5-semialdehyde → 1-Pyrroline-5-carboxylate + H2O + H+  (cytosol)

2. ornithine carbamoyltransferase, EC 2.1.3.3
   Carbamoyl phosphate + Ornithine ⇌ L-citrulline + H+ + phosphate  (cytosol)
   Genes: 760887.3.2174_21.peg

3. Ornithine Decarboxylase, EC 4.1.1.17
   H+ + Ornithine → CO2 + Putrescine  (cytosol)

4. Spermidine Synthase, EC 2.5.1.16
   S-Adenosylmethioninamine + Putrescine → 5-Methylthioadenosine + H+ + Spermidine  (cytosol)
   Genes: SPAR146_RS08070

Genes: 760887.3.2174_21.peg, SPAR146_RS08070

Subsystem: Urea cycle